Pentose and glucuronate interconversions in Staphylococcus aureus M1481
Subsystem of AGORA2 Staphylococcus aureus M1481, a genome-scale metabolic model of Staphylococcus aureus M1481, version 2.01. It holds 3 reactions and 3 genes.

reaction | equation | compartment | EC | gene rule | PMID
L-arabinitol:NADP oxidoreductase | L-arabinitol + NADP+ ⇌ L-arabinose + H+ + NADPH | cytosol | 1.1.1.21 | UEA_RS05035 or UEA_RS10105 | -
L-ribulose-5-phosphate 3-epimerase | L-Ribulose 5-phosphate ⇌ L-Xylulose 5-phosphate | cytosol | 5.1.3.22, 5.-.-.- | 1158497.3.654_38.peg | -
UDPglucoseNAD+ oxidoreductase | H2O + 2 NAD+ + UDPglucose ⇌ 3 H+ + 2 NADH + UDP-D-glucuronate | cytosol | 1.1.1.22 | - | -